One subsystem of 908337.3 (emmamglass/ProbioticsAndWomensHealth), a genome-scale metabolic model of Eremococcus coleocola ACS-139-V-Col8: 19 reactions and 10 genes.
The model file names no subsystems; reactions are grouped by the subsystem or pathway that their identifiers have in BiGG, VMH, KEGG or MetaCyc, so a group may be only a fragment of its pathway.
Gene identifiers with a prefix, such as aun:AWM73_07955, appear to be sequence matches in KEGG and can belong to other species.

- R-3-hydroxypalmitoyl-acyl-carrierprotein- + NADP + 2 H+ ⇌ 3-oxohexadecanoyl-acp + NADPH in the cytosol. (3R)-3-Hydroxypalmitoyl-[acyl-carrier-protein]:NADP+ oxidoreductase (EC 1.1.1.100, 2.3.1.85, 2.3.1.86), encoded by aun:AWM73_07955 or saca:FFV09_08860 or asan:AWM72_03575.
- D-3-Hydroxydodecanoyl-[acp] + NADP ⇌ 3-oxododecanoyl-acp + NADPH in the cytosol. 3-Oxo-Dodecanoyl-[Acyl-Carrier Protein] Reductase (EC 1.1.1.100, 2.3.1.85, 2.3.1.86), encoded by aun:AWM73_07955 or saca:FFV09_08860 or asan:AWM72_03575.
- (R)-3-Hydroxydecanoyl-[acyl-carrier protein] + NADP ⇌ 3-oxodecanoyl-acp + NADPH + H+ in the cytosol. (3R)-3-Hydroxydecanoyl-[acyl-carrier-protein]:NADP+ oxidoreductase (EC 1.1.1.100, 2.3.1.85, 2.3.1.86), encoded by aun:AWM73_07955 or saca:FFV09_08860 or asan:AWM72_03575.
- (R)-3-Hydroxybutanoyl-[acyl-carrier protein] + NADP ⇌ Acetoacetyl-ACP + NADPH in the cytosol. (3R)-3-Hydroxybutanoyl-[acyl-carrier protein]:NADP+ oxidoreductase (EC 1.1.1.100, 2.3.1.85, 2.3.1.86), encoded by aun:AWM73_07955 or saca:FFV09_08860 or asan:AWM72_03575.
- HMA + NADP ⇌ 3-oxotetradecanoyl-acp + NADPH in the cytosol. 3-Oxo-Meristoyl-[Acyl-Carrier Protein] Reductase (EC 1.1.1.100, 2.3.1.85, 2.3.1.86), encoded by aun:AWM73_07955 or saca:FFV09_08860 or asan:AWM72_03575.
- (R)-3-Hydroxyoctanoyl-[acyl-carrier protein] + NADP ⇌ 3-oxooctanoyl-acp + NADPH + H+ in the cytosol. (3R)-3-Hydroxyoctanoyl-[acyl-carrier-protein]:NADP+ oxidoreductase (EC 1.1.1.100, 2.3.1.85, 2.3.1.86), encoded by aun:AWM73_07955 or saca:FFV09_08860 or asan:AWM72_03575.
- D-3-Hydroxyhexanoyl-[acp] + NADP ⇌ 3-Oxohexanoyl-[acp] + NADPH in the cytosol. 3-Hydroxyhexanoyl-[Acyl-Carrier Protein] Reductase (EC 1.1.1.100, 2.3.1.85, 2.3.1.86), encoded by aun:AWM73_07955 or saca:FFV09_08860 or asan:AWM72_03575.
- Palmitate + ATP + CoA → Palmitoyl-CoA + PPi + AMP + H+ in the cytosol. Acyl-Coenzyme A Ligase (EC 6.2.1.3), encoded by ele:Elen_2879 or bgm:CAL15_20670.
- Octanoyl-ACP + H2O ⇌ octanoate + H+ + ACP in the cytosol. Fatty-Acyl-Acp Hydrolase (N-C8:0) (EC 3.1.2.-, 3.1.2.14), encoded by abae:CL176_01645.
- Decanoyl-ACP + H2O ⇌ Decanoate + H+ + ACP in the cytosol. Fatty-Acyl-Acp Hydrolase (N-C10:0) (EC 3.1.2.-, 3.1.2.14), encoded by abae:CL176_01645.
- Dodecanoyl-ACP + H2O ⇌ ddca + H+ + ACP in the cytosol. 3.1.2.21-RXN (EC 3.1.2.14), encoded by abae:CL176_01645.
- Butyryl-ACP + NAD ⇌ But-2-enoyl-[acyl-carrier protein] + NADH + 2 H+ in the cytosol. 2enoyl-acp reductase (c4:0) (EC 1.3.1.9, 2.3.1.86), encoded by chy:CHY_1449 or vpi:BW732_07130 or aun:AWM73_08280.
- Myristoyl-ACP + NAD ⇌ (2E)-Tetradecenoyl-[acp] + NADH + 2 H+ in the cytosol. C-acyltransferase(decarboxylating, oxoacyl- and enoyl-reducing) (EC 1.3.1.9, 2.3.1.86), encoded by chy:CHY_1449 or vpi:BW732_07130 or aun:AWM73_08280.
- NAD + Dodecanoyl-ACP ⇌ (2E)-Dodecenoyl-[acp] + NADH + 2 H+ in the cytosol. Trans Dodec-2-Enoyl-[Acp] Reductase (EC 1.3.1.9, 2.3.1.86), encoded by chy:CHY_1449 or vpi:BW732_07130 or aun:AWM73_08280.
- hexadecanoyl-acp + NAD ⇌ (2E)-Hexadecenoyl-[acp] + NADH + H+ in the cytosol. 2enoyl-acp reductase (c16:0) (EC 1.3.1.9, 2.3.1.86), encoded by chy:CHY_1449 or vpi:BW732_07130 or aun:AWM73_08280.
- NAD + Octanoyl-ACP ⇌ (2E)-Octenoyl-[acp] + NADH + H+ in the cytosol. Trans Oct-2-Enoyl-[Acp] Reductase (EC 1.3.1.9, 2.3.1.86), encoded by chy:CHY_1449 or vpi:BW732_07130 or aun:AWM73_08280.
- NAD + Decanoyl-ACP ⇌ (2E)-Decenoyl-[acp] + NADH + 2 H+ in the cytosol. 2enoyl-acp reductase (c10:0) (EC 1.3.1.9, 2.3.1.86), encoded by chy:CHY_1449 or vpi:BW732_07130 or aun:AWM73_08280.
- (2E)-Decenoyl-[acp] ⇌ cis-3-Decenoyl-[acyl-carrier protein] in the cytosol. decenoyl-[acyl-carrier-protein] delta2-trans-delta3-cis-isomerase (EC 5.3.3.14), encoded by vcp:H9L18_12185.
- Hexanoyl-ACP + NAD ⇌ (2E)-Hexenoyl-[acp] + NADH + H+ in the cytosol. Trans Hex-2-Enoyl-[Acp]-Reductase (EC 1.3.1.9, 2.3.1.86), encoded by chy:CHY_1449 or vpi:BW732_07130 or aun:AWM73_08280.

Subsystem: Fatty acid biosynthesis